NT5021 (franciscozorrilla/melanie_screen_GEMs): Sulfur metabolism
Organism: an organism or community that the file does not name
3 reactions and 1 gene.
The model file names no subsystems; reactions are grouped by the subsystem or pathway that their identifiers have in BiGG, VMH, KEGG or MetaCyc, so a group may be only a fragment of its pathway.

- Adenosine 5'-phosphosulfate + Reduced thioredoxin -> AMP + 2 H+ + Sulfite + Oxidized thioredoxin in the cytosol. Adenosine 5'-phosphosulfate reductase; (EC 1.8.4.10), encoded by NZ_AP021898_1_1415.
- 2 Reduced glutathione + Thiosulfate <-> Oxidized glutathione + Hydrogen sulfide + Sulfite in the cytosol. Thiosulfate Reductase (EC 2.8.1.3), no gene assigned.
- Reduced FMN + O2 + Taurine -> Aminoacetaldehyde + FMN + H+ + H2O + Sulfite in the cytosol. FMNH2 dependent monooxygenase, no gene assigned.